A KEGG organism pathway
Organism: Chelativorans sp. AA-79 (Prokaryotes > Bacteria > Alphaproteobacteria > Chelativorans) (part 2 of 2)
Genes are placed on KEGG's reference pathway by orthology. The organism may not use every step.

## Further reactions
- 3-Phospho-D-glycerate <=> 3-Phosphonooxypyruvate. 3-Phospho-D-glycerate + NAD+ <=> 3-Phosphonooxypyruvate + NADH + H+ (R01513, EC 1.1.1.95). Catalysed by D-3-phosphoglycerate dehydrogenase / 2-oxoglutarate reductase: serA (PVE73_03305), PVE73_09430, PVE73_09595, PVE73_26485.
- Glycerone phosphate <=> Methylglyoxal. Glycerone phosphate <=> Methylglyoxal + Orthophosphate (R01016, EC 4.2.3.3). Catalysed by methylglyoxal synthase: PVE73_00555.
- D-Fructose 6-phosphate <=> D-Erythrose 4-phosphate. D-Fructose 6-phosphate + Orthophosphate <=> Acetyl phosphate + D-Erythrose 4-phosphate + H2O (R00761, EC 4.1.2.22). Catalysed by xylulose-5-phosphate/fructose-6-phosphate phosphoketolase: PVE73_07825.
- D-Fructose 6-phosphate <=> D-Fructose 1,6-bisphosphate. Diphosphate + D-Fructose 6-phosphate <=> Orthophosphate + D-Fructose 1,6-bisphosphate (R00764, EC 2.7.1.90). Catalysed by ATP-dependent phosphofructokinase / diphosphate-dependent phosphofructokinase: PVE73_01200.
- D-Ribose 5-phosphate <=> 5-Phospho-alpha-D-ribose 1-diphosphate. ATP + D-Ribose 5-phosphate <=> AMP + 5-Phospho-alpha-D-ribose 1-diphosphate (R01049, EC 2.7.6.1). Catalysed by ribose-phosphate pyrophosphokinase: PVE73_07235, PVE73_17565.
- D-Lysine <=> 6-Amino-2-oxohexanoate. D-Lysine + 2-Oxo acid <=> 6-Amino-2-oxohexanoate + D-Amino acid (R02851, EC 2.6.1.21). Catalysed by D-alanine transaminase: PVE73_13590.
- L-Serine <=> O-Acetyl-L-serine. L-Serine + Acetyl-CoA <=> O-Acetyl-L-serine + CoA (R00586, EC 2.3.1.30). Catalysed by serine O-acetyltransferase: cysE (PVE73_12995).
- Hydrogen sulfide + O-Acetyl-L-serine <=> Acetate + L-Cysteine. O-Acetyl-L-serine + Hydrogen sulfide <=> L-Cysteine + Acetate (R00897, EC 2.5.1.47). Catalysed by cysteine synthase: PVE73_14915, cysK (PVE73_18600).
- L-Serine <=> 5,10-Methylenetetrahydromethanopterin. L-Serine + 5,6,7,8-Tetrahydromethanopterin <=> 5,10-Methylenetetrahydromethanopterin + Glycine + H2O (R09099, EC 2.1.2.1). Catalysed by glycine hydroxymethyltransferase: PVE73_15195.
- 2-Phospho-D-glycerate <=> 3-Phospho-D-glycerate (R01518, EC 5.4.2.11). Catalysed by 2,3-bisphosphoglycerate-dependent phosphoglycerate mutase: PVE73_00535.
- alpha-D-Glucose 6-phosphate <=> beta-D-Fructose 6-phosphate (R02740, EC 5.3.1.9). Catalysed by glucose-6-phosphate isomerase: pgi.
- Homogentisate <=> 4-Maleylacetoacetate. Homogentisate + Oxygen <=> 4-Maleylacetoacetate (R02519, EC 1.13.11.5). Catalysed by homogentisate 1,2-dioxygenase: hmgA (PVE73_05970).
- 4-Maleylacetoacetate <=> 4-Fumarylacetoacetate (R03181, EC 5.2.1.2). Catalysed by maleylacetoacetate isomerase: maiA (PVE73_05980).
- Benzene-1,2,4-triol <=> 2-Maleylacetate. Benzene-1,2,4-triol + Oxygen <=> 2-Maleylacetate (R03891, EC 1.13.11.37). Catalysed by hydroxyquinol 1,2-dioxygenase: PVE73_09135.
- Benzene-1,2,4-triol <=> 3-Hydroxy-cis,cis-muconate. Benzene-1,2,4-triol + Oxygen <=> 3-Hydroxy-cis,cis-muconate (R04061, EC 1.13.11.37). Catalysed by hydroxyquinol 1,2-dioxygenase: PVE73_09135.
- 3-Fumarylpyruvate <=> Fumarate + Pyruvate. 3-Fumarylpyruvate + H2O <=> Fumarate + Pyruvate (R01085, EC 3.7.1.20). Catalysed by fumarylpyruvate hydrolase: PVE73_22930.
- 4-Hydroxybenzoate <=> Phenol. 4-Hydroxybenzoate <=> Phenol + CO2 (R01238, EC 4.1.1.61). Catalysed by flavin prenyltransferase: PVE73_21295.
- Phenol <=> Catechol. Phenol + Oxygen + NADPH + H+ <=> Catechol + NADP+ + H2O (R00815, EC 1.14.13.7). Catalysed by phenol 2-monooxygenase (NADPH): PVE73_08095.
- 3,4-Dihydroxybenzoate <=> 3-Carboxy-cis,cis-muconate. 3,4-Dihydroxybenzoate + Oxygen <=> 3-Carboxy-cis,cis-muconate (R01631, EC 1.13.11.3). Catalysed by protocatechuate 3,4-dioxygenase, alpha subunit: pcaG (PVE73_10390); protocatechuate 3,4-dioxygenase, beta subunit: pcaH (PVE73_10395).
- Formate <=> CO2. Formate + NAD+ <=> H+ + CO2 + NADH (R00519, EC 1.17.1.9). Catalysed by formate dehydrogenase major subunit: fdhF (PVE73_00465); formate dehydrogenase iron-sulfur subunit: PVE73_00460; formate dehydrogenase subunit delta: PVE73_00475; formate dehydrogenase subunit gamma: PVE73_00455.
- 4-Hydroxybenzoate <=> 3,4-Dihydroxybenzoate. 4-Hydroxybenzoate + Oxygen + NADPH + H+ <=> 3,4-Dihydroxybenzoate + NADP+ + H2O (R01298, EC 1.14.13.2). Catalysed by p-hydroxybenzoate 3-monooxygenase: pobA (PVE73_05925).
- 4-Hydroxybenzoate <=> 4-Hydroxybenzoyl-CoA. 4-Hydroxybenzoyl-CoA + H2O <=> 4-Hydroxybenzoate + CoA (R01301, EC 3.1.2.23). Catalysed by 4-hydroxybenzoyl-CoA thioesterase: PVE73_01560.
- 2,3-Dihydroxytoluene <=> 2-Hydroxy-6-keto-2,4-heptadienoate. 2,3-Dihydroxytoluene + Oxygen <=> 2-Hydroxy-6-keto-2,4-heptadienoate (R04089, EC 1.13.11.2). Catalysed by catechol 2,3-dioxygenase: PVE73_12385.
- S-(Hydroxymethyl)glutathione <=> S-Formylglutathione. S-(Hydroxymethyl)glutathione + NAD+ <=> S-Formylglutathione + NADH + H+ (R06983, EC 1.1.1.284). Catalysed by S-(hydroxymethyl)glutathione dehydrogenase / alcohol dehydrogenase: PVE73_05620.
- 3-Cresol <=> 2,3-Dihydroxytoluene. 3-Cresol + Oxygen + NADPH + H+ <=> 2,3-Dihydroxytoluene + NADP+ + H2O (R03566, EC 1.14.13.7). Catalysed by phenol 2-monooxygenase (NADPH): PVE73_08095.
- D-Gluconic acid <=> 6-Phospho-D-gluconate. ATP + D-Gluconic acid <=> ADP + 6-Phospho-D-gluconate (R01737, EC 2.7.1.12). Catalysed by gluconokinase: PVE73_22200.
- D-Gluconic acid <=> 2-Keto-D-gluconic acid. D-Gluconic acid + FAD <=> 2-Keto-D-gluconic acid + FADH2 (R01741, EC 1.1.99.3). Catalysed by gluconate 2-dehydrogenase gamma chain: PVE73_08260.
- 2-Dehydro-3-deoxy-D-gluconate <=> (4S)-4,6-Dihydroxy-2,5-dioxohexanoate. 2-Dehydro-3-deoxy-D-gluconate + NAD+ <=> (4S)-4,6-Dihydroxy-2,5-dioxohexanoate + NADH + H+ (R01542, EC 1.1.1.127). Catalysed by 2-dehydro-3-deoxy-D-gluconate 5-dehydrogenase: kduD (PVE73_22375), PVE73_27405.
- L-Aspartate 4-semialdehyde <=> (2S,4S)-4-Hydroxy-2,3,4,5-tetrahydrodipicolinate. L-Aspartate 4-semialdehyde + Pyruvate <=> (2S,4S)-4-Hydroxy-2,3,4,5-tetrahydrodipicolinate + H2O (R10147, EC 4.3.3.7). Catalysed by 4-hydroxy-tetrahydrodipicolinate synthase: PVE73_03365, PVE73_08910, PVE73_09075, PVE73_10210, dapA (PVE73_16385), PVE73_21965.
- Ectoine <=> 5-Hydroxyectoine. Ectoine + 2-Oxoglutarate + Oxygen <=> 5-Hydroxyectoine + Succinate + CO2 (R08050, EC 1.14.11.55). Catalysed by ectoine hydroxylase: thpD (PVE73_22160).
- 5-Hydroxyectoine <=> (2S,3S)-2-Acetamido-3-hydroxy-4-aminobutyrate. 5-Hydroxyectoine + H2O <=> (2S,3S)-2-Acetamido-3-hydroxy-4-aminobutyrate (R13638, EC 3.5.4.44). Catalysed by ectoine hydrolase: doeA.
- 2-Oxohept-3-enedioate <=> 2,4-Dihydroxyhept-2-enedioate. 2-Oxohept-3-enedioate + H2O <=> 2,4-Dihydroxyhept-2-enedioate (R04132, EC 4.2.1.-). Catalysed by 2-oxo-hept-3-ene-1,7-dioate hydratase: hpaH (PVE73_26220).
- 3-Hydroxypimeloyl-CoA <=> 3-Oxopimeloyl-CoA. 3-Hydroxypimeloyl-CoA + NAD+ <=> 3-Oxopimeloyl-CoA + NADH + H+ (R05305, EC 1.1.1.35). Catalysed by 3-hydroxyacyl-CoA dehydrogenase / enoyl-CoA hydratase / 3-hydroxybutyryl-CoA epimerase: PVE73_10995, PVE73_24100; 3-hydroxyacyl-CoA dehydrogenase: PVE73_22005, PVE73_23850.
- Xanthine <=> Urate. Xanthine + NAD+ + H2O <=> Urate + NADH + H+ (R02103, EC 1.17.1.4). Catalysed by xanthine dehydrogenase YagR molybdenum-binding subunit: PVE73_01920; xanthine dehydrogenase YagS FAD-binding subunit: PVE73_01915; xanthine dehydrogenase small subunit: xdhA (PVE73_04165); xanthine dehydrogenase large subunit: xdhB (PVE73_04160); xanthine dehydrogenase YagT iron-sulfur-binding subunit: PVE73_01910.
- 5-Hydroxyisourate <=> 5-Hydroxy-2-oxo-4-ureido-2,5-dihydro-1H-imidazole-5-carboxylate. 5-Hydroxyisourate + H2O <=> 5-Hydroxy-2-oxo-4-ureido-2,5-dihydro-1H-imidazole-5-carboxylate (R06601, EC 3.5.2.17). Catalysed by 5-hydroxyisourate hydrolase: uraH (PVE73_04170).
- (S)-Allantoin <=> Allantoate. (S)-Allantoin + H2O <=> Allantoate (R02425, EC 3.5.2.5). Catalysed by allantoinase: puuE (PVE73_04175).
- Urea <=> HCO3- + Ammonia. Urea + 2 H2O <=> HCO3- + 2 Ammonia (R13420, EC 3.5.1.5). Catalysed by urease subunit alpha: PVE73_04645, ureC (PVE73_05555); urease subunit beta: PVE73_04640, PVE73_05560; urease subunit gamma: PVE73_04635, PVE73_05570.
- Ammonia <=> L-Glutamine. ATP + L-Glutamate + Ammonia <=> ADP + Orthophosphate + L-Glutamine (R00253, EC 6.3.1.2). Catalysed by glutamine synthetase: glnA (PVE73_12010), PVE73_22595.
- Allantoate <=> (S)-Ureidoglycine. Allantoate + H2O <=> (S)-Ureidoglycine + Ammonia + CO2 (R02423, EC 3.5.3.9). Catalysed by allantoate deiminase: PVE73_19340.
- (S)-Ureidoglycine <=> (S)-Ureidoglycolate. (S)-Ureidoglycine + H2O <=> (S)-Ureidoglycolate + Ammonia (R05554, EC 3.5.3.26). Catalysed by (S)-ureidoglycine aminohydrolase: PVE73_04180.
- (S)-Allantoin <=> (R)(-)-Allantoin (R03925, EC 5.1.99.3). Catalysed by allantoin racemase: PVE73_24350.
- Urate <=> 5-Hydroxyisourate. Urate + NADH + H+ + Oxygen <=> 5-Hydroxyisourate + NAD+ + H2O (R09514, EC 1.14.13.113). Catalysed by FAD-dependent urate hydroxylase: PVE73_18215.
- Acrylic acid <=> Propenoyl-CoA. Acetyl-CoA + Acrylic acid <=> Acetate + Propenoyl-CoA (R05509, EC 2.8.3.12). Catalysed by glutaconate CoA-transferase, subunit A: PVE73_04215, PVE73_09610, PVE73_14050, PVE73_14075, PVE73_14085, PVE73_14100; glutaconate CoA-transferase, subunit B: PVE73_04210, PVE73_09605, PVE73_14045, PVE73_14080, PVE73_14095.
- Acrylic acid <=> Acrylamide. Acrylic acid + Ammonia <=> Acrylamide + H2O (R05551, EC 3.5.1.4). Catalysed by amidase: PVE73_05345, PVE73_21575.
- 3'-Phosphoadenylyl sulfate <=> Adenylyl sulfate. 3'-Phosphoadenylyl sulfate + H2O <=> Adenylyl sulfate + Orthophosphate (R00508, EC 3.1.3.7). Catalysed by 3'(2'), 5'-bisphosphate nucleotidase: cysQ (PVE73_17020).
- Sulfite <=> Sulfate. Sulfite + Oxygen + H2O <=> Sulfate + Hydrogen peroxide (R00533, EC 1.8.3.1). Catalysed by sulfite oxidase: PVE73_12590.
- O-Succinyl-L-homoserine + Hydrogen sulfide <=> L-Homocysteine + Succinate (R01288, EC 2.5.1.-). Catalysed by O-succinylhomoserine sulfhydrylase: PVE73_24000.
- Hydrogen sulfide <=> Polysulfide. n Hydrogen sulfide + n Quinone <=> Polysulfide + n Hydroquinone (R10152, EC 1.8.5.4). Catalysed by sulfide:quinone oxidoreductase: PVE73_07580, PVE73_26915.
- 3-Oxoadipate <=> 2-Maleylacetate. 3-Oxoadipate + NAD+ <=> 2-Maleylacetate + NADH + H+ (R02988, EC 1.3.1.32). Catalysed by maleylacetate reductase: PVE73_09125.
- 3-Oxoadipate <=> 2-Maleylacetate. 3-Oxoadipate + NADP+ <=> 2-Maleylacetate + NADPH + H+ (R02989, EC 1.3.1.32). Catalysed by maleylacetate reductase: PVE73_09125.
- Thiosulfate <=> Sulfite. Thiosulfate + Cyanide ion <=> Sulfite + Thiocyanate (R01931, EC 2.8.1.1). Catalysed by thiosulfate/3-mercaptopyruvate sulfurtransferase: PVE73_02230, sseA (PVE73_14895).
- Parapyruvate <=> Pyruvate. Parapyruvate <=> 2 Pyruvate (R00008, EC 4.1.3.17). Catalysed by 4-hydroxy-4-methyl-2-oxoglutarate aldolase: PVE73_06155.
- Carbamoyl phosphate <=> Ammonia + CO2. ATP + Ammonia + HCO3- <=> ADP + Carbamoyl phosphate + H2O (R00150, EC 2.7.2.2). Catalysed by carbamate kinase: arcC (PVE73_07810).
- D-Glucose 1-phosphate <=> UDP-glucose. UTP + D-Glucose 1-phosphate <=> Diphosphate + UDP-glucose (R00289, EC 2.7.7.9). Catalysed by UTP--glucose-1-phosphate uridylyltransferase: galU (PVE73_05210), PVE73_19045.
- UDP-glucose <=> UDP-glucuronate. UDP-glucose + H2O + 2 NAD+ <=> UDP-glucuronate + 2 NADH + 2 H+ (R00286, EC 1.1.1.22). Catalysed by UDPglucose 6-dehydrogenase: PVE73_04460.
- 4-Carboxy-4-hydroxy-2-oxoadipate <=> Pyruvate + Oxaloacetate. 4-Carboxy-4-hydroxy-2-oxoadipate <=> Oxaloacetate + Pyruvate (R00350, EC 4.1.3.17). Catalysed by 4-hydroxy-4-methyl-2-oxoglutarate aldolase: PVE73_06155.
- O-Phospho-L-serine <=> L-Serine. O-Phospho-L-serine + H2O <=> L-Serine + Orthophosphate (R00582, EC 3.1.3.3). Catalysed by phosphoserine phosphatase: serB (PVE73_10850).
- Ethanol <=> Acetaldehyde. Ethanol + NAD+ <=> Acetaldehyde + NADH + H+ (R00754, EC 1.1.1.1). Catalysed by alcohol dehydrogenase: PVE73_11195; S-(hydroxymethyl)glutathione dehydrogenase / alcohol dehydrogenase: PVE73_05620.
- D-Fructose 1-phosphate <=> Glycerone phosphate. D-Fructose 1-phosphate <=> Glycerone phosphate + D-Glyceraldehyde (R02568, EC 4.1.2.13). Catalysed by fructose-bisphosphate aldolase, class I: PVE73_01990.
- alpha-D-Glucose <=> beta-D-Glucose (R01602, EC 5.1.3.3). Catalysed by aldose 1-epimerase: PVE73_20345.
- beta-D-Glucose <=> D-Glucono-1,5-lactone. beta-D-Glucose + NAD+ <=> D-Glucono-1,5-lactone + NADH + H+ (R01520, EC 1.1.1.47). Catalysed by glucose 1-dehydrogenase: PVE73_15550.
- D-Glucono-1,5-lactone <=> D-Gluconic acid. D-Glucono-1,5-lactone + H2O <=> D-Gluconic acid (R01519, EC 3.1.1.17). Catalysed by gluconolactonase: PVE73_22195.
- beta-D-Glucose <=> D-Glucono-1,5-lactone. beta-D-Glucose + NADP+ <=> D-Glucono-1,5-lactone + NADPH + H+ (R01521, EC 1.1.1.47). Catalysed by glucose 1-dehydrogenase: PVE73_15550.
- beta-D-Glucose <=> beta-D-Glucose 6-phosphate. ATP + beta-D-Glucose <=> ADP + beta-D-Glucose 6-phosphate (R01600, EC 2.7.1.2). Catalysed by glucokinase: PVE73_00550, glk (PVE73_07270).
- alpha-D-Glucose <=> alpha-D-Glucose 6-phosphate. ATP + alpha-D-Glucose <=> ADP + alpha-D-Glucose 6-phosphate (R01786, EC 2.7.1.2). Catalysed by glucokinase: PVE73_00550, glk.
- D-Glucose 1-phosphate <=> alpha-D-Glucose 6-phosphate (R00959, EC 5.4.2.2). Catalysed by phosphomannomutase / phosphoglucomutase: PVE73_17040.
- myo-Inositol <=> 2,4,6/3,5-Pentahydroxycyclohexanone. myo-Inositol + NAD+ <=> 2,4,6/3,5-Pentahydroxycyclohexanone + NADH + H+ (R01183, EC 1.1.1.18). Catalysed by myo-inositol 2-dehydrogenase / D-chiro-inositol 1-dehydrogenase: iolG (PVE73_20290).
- 2,4,6/3,5-Pentahydroxycyclohexanone <=> 3D-3,5/4-Trihydroxycyclohexane-1,2-dione. 2,4,6/3,5-Pentahydroxycyclohexanone <=> 3D-3,5/4-Trihydroxycyclohexane-1,2-dione + H2O (R02782, EC 4.2.1.44). Catalysed by inosose dehydratase: PVE73_06480, iolE (PVE73_20265).
- 3D-3,5/4-Trihydroxycyclohexane-1,2-dione <=> 5-Deoxy-D-glucuronate. 3D-3,5/4-Trihydroxycyclohexane-1,2-dione + H2O <=> 5-Deoxy-D-glucuronate (R08603, EC 3.7.1.22). Catalysed by 3D-(3,5/4)-trihydroxycyclohexane-1,2-dione acylhydrolase (decyclizing): iolD (PVE73_20270).
- 5-Deoxy-D-glucuronate <=> 2-Deoxy-5-keto-D-gluconic acid (R08503, EC 5.3.1.30). Catalysed by 5-deoxy-glucuronate isomerase: iolB (PVE73_20255).
- 2-Deoxy-5-keto-D-gluconic acid <=> 2-Deoxy-5-keto-D-gluconic acid 6-phosphate. 2-Deoxy-5-keto-D-gluconic acid + ATP <=> 2-Deoxy-5-keto-D-gluconic acid 6-phosphate + ADP (R05661, EC 2.7.1.92). Catalysed by 5-dehydro-2-deoxygluconokinase: iolC (PVE73_20275).
- D-Glucuronate <=> D-Fructuronate (R01482, EC 5.3.1.12). Catalysed by glucuronate isomerase: uxaC.
- Pyridoxine <=> Pyridoxal. Pyridoxine + NADP+ <=> Pyridoxal + NADPH + H+ (R01708, EC 1.1.1.65). Catalysed by pyridoxine 4-dehydrogenase: PVE73_19420.
- Pyridoxamine <=> Pyridoxal. Pyridoxamine + H2O + Oxygen <=> Pyridoxal + Ammonia + Hydrogen peroxide (R01710, EC 1.4.3.5). Catalysed by pyridoxamine 5'-phosphate oxidase: pdxH (PVE73_17330).
- Pyridoxine <=> Pyridoxal. Pyridoxine + Oxygen <=> Pyridoxal + Hydrogen peroxide (R01711, EC 1.4.3.5). Catalysed by pyridoxamine 5'-phosphate oxidase: pdxH.
- L-Homoserine <=> O-Phospho-L-homoserine. ATP + L-Homoserine <=> ADP + O-Phospho-L-homoserine (R01771, EC 2.7.1.39). Catalysed by homoserine kinase type II: PVE73_17190.
- O-Phospho-L-homoserine <=> L-Threonine. O-Phospho-L-homoserine + H2O <=> L-Threonine + Orthophosphate (R01466, EC 4.2.3.1). Catalysed by threonine synthase: thrC (PVE73_17150).
- L-Threonine <=> Glycine. L-Threonine <=> Glycine + Acetaldehyde (R00751, EC 4.1.2.48). Catalysed by threonine aldolase: PVE73_05185.
- L-Homoserine <=> L-Aspartate 4-semialdehyde. L-Homoserine + NAD+ <=> L-Aspartate 4-semialdehyde + NADH + H+ (R01773, EC 1.1.1.3). Catalysed by homoserine dehydrogenase: PVE73_15885.
- L-Homoserine <=> L-Aspartate 4-semialdehyde. L-Homoserine + NADP+ <=> L-Aspartate 4-semialdehyde + NADPH + H+ (R01775, EC 1.1.1.3). Catalysed by homoserine dehydrogenase: PVE73_15885.
- L-Homoserine <=> O-Succinyl-L-homoserine. Succinyl-CoA + L-Homoserine <=> CoA + O-Succinyl-L-homoserine (R01777, EC 2.3.1.46). Catalysed by homoserine O-succinyltransferase/O-acetyltransferase: metA (PVE73_03605).
- L-Rhamnose <=> L-Rhamnulose (R02437, EC 5.3.1.14). Catalysed by L-rhamnose isomerase / sugar isomerase: rhaI (PVE73_22670).
- 2-Dehydro-3-deoxy-L-rhamnonate <=> 2,4-Diketo-3-deoxy-L-fuconate. 2-Dehydro-3-deoxy-L-rhamnonate + NAD+ <=> 2,4-Diketo-3-deoxy-L-fuconate + NADH + H+ (R11339, EC 1.1.1.401). Catalysed by 2-dehydro-3-deoxy-L-rhamnonate dehydrogenase (NAD+): PVE73_00500.
- 2,4-Diketo-3-deoxy-L-fuconate <=> (S)-Lactate. 2,4-Diketo-3-deoxy-L-fuconate + H2O <=> (S)-Lactate + Pyruvate (R10691, EC 3.7.1.26). Catalysed by 2,4-didehydro-3-deoxy-L-rhamnonate hydrolase: PVE73_26480.
- D-Mannonate <=> D-Fructuronate. D-Mannonate + NAD+ <=> D-Fructuronate + NADH + H+ (R02454, EC 1.1.1.57). Catalysed by fructuronate reductase: PVE73_22340.
- epsilon-Caprolactone <=> 6-Hydroxyhexanoic acid. epsilon-Caprolactone + H2O <=> 6-Hydroxyhexanoic acid (R03751, EC 3.1.1.17). Catalysed by gluconolactonase: PVE73_22195.
- N-Succinyl-LL-2,6-diaminoheptanedioate <=> LL-2,6-Diaminoheptanedioate. N-Succinyl-LL-2,6-diaminoheptanedioate + H2O <=> Succinate + LL-2,6-Diaminoheptanedioate (R02734, EC 3.5.1.18). Catalysed by succinyl-diaminopimelate desuccinylase: PVE73_01505, PVE73_11180, dapE (PVE73_20575).
- LL-2,6-Diaminoheptanedioate <=> meso-2,6-Diaminoheptanedioate (R02735, EC 5.1.1.7). Catalysed by diaminopimelate epimerase: dapF (PVE73_02685).
- meso-2,6-Diaminoheptanedioate <=> L-Lysine. meso-2,6-Diaminoheptanedioate <=> L-Lysine + CO2 (R00451, EC 4.1.1.20). Catalysed by diaminopimelate decarboxylase: lysA (PVE73_03770).
- Vanillate <=> 3,4-Dihydroxybenzoate. Vanillate + Tetrahydrofolate <=> 3,4-Dihydroxybenzoate + 5-Methyltetrahydrofolate (R10136, EC 2.1.1.341). Catalysed by vanillate/3-O-methylgallate O-demethylase: PVE73_01565, PVE73_05425.
- L-Fuculose 1-phosphate <=> (S)-Lactaldehyde + Glycerone phosphate. L-Fuculose 1-phosphate <=> Glycerone phosphate + (S)-Lactaldehyde (R02262, EC 4.1.2.17). Catalysed by L-fuculose-phosphate aldolase: PVE73_09590, PVE73_21885.
- 2-Carboxy-2,5-dihydro-5-oxofuran-2-acetate <=> 3-Carboxy-cis,cis-muconate (R03307, EC 5.5.1.2). Catalysed by 3-carboxy-cis,cis-muconate cycloisomerase: PVE73_10150, PVE73_10385.
- 2-Carboxy-2,5-dihydro-5-oxofuran-2-acetate <=> 2-Oxo-2,3-dihydrofuran-5-acetate. 2-Carboxy-2,5-dihydro-5-oxofuran-2-acetate <=> 2-Oxo-2,3-dihydrofuran-5-acetate + CO2 (R03470, EC 4.1.1.44). Catalysed by 4-carboxymuconolactone decarboxylase: pcaC (PVE73_10400), PVE73_18590, PVE73_22055.
- (2E)-5-Methylhexa-2,4-dienoyl-CoA <=> 3-Hydroxy-5-methylhex-4-enoyl-CoA. (2E)-5-Methylhexa-2,4-dienoyl-CoA + H2O <=> 3-Hydroxy-5-methylhex-4-enoyl-CoA (R08093, EC 4.2.1.17). Catalysed by enoyl-CoA hydratase: PVE73_25860; 3-hydroxyacyl-CoA dehydrogenase / enoyl-CoA hydratase / 3-hydroxybutyryl-CoA epimerase: PVE73_10995, PVE73_24100.
- 3-Hydroxy-5-methylhex-4-enoyl-CoA <=> 5-Methyl-3-oxo-4-hexenoyl-CoA. 3-Hydroxy-5-methylhex-4-enoyl-CoA + NAD+ <=> 5-Methyl-3-oxo-4-hexenoyl-CoA + NADH + H+ (R08094, EC 1.1.1.35). Catalysed by 3-hydroxyacyl-CoA dehydrogenase / enoyl-CoA hydratase / 3-hydroxybutyryl-CoA epimerase: PVE73_10995, PVE73_24100.
- 2-Chloromaleylacetate <=> 2-Maleylacetate. 2-Chloromaleylacetate + NADH <=> 2-Maleylacetate + NAD+ + Cl- (R05355, EC 1.3.1.32). Catalysed by maleylacetate reductase: PVE73_09125.
- O-Phospho-L-serine <=> 3-Phosphonooxypyruvate. O-Phospho-L-serine + 2-Oxoglutarate <=> 3-Phosphonooxypyruvate + L-Glutamate (R04173, EC 2.6.1.52). Catalysed by phosphoserine aminotransferase: PVE73_03300.
- 2,3,4,5-Tetrahydrodipicolinate <=> (2S,4S)-4-Hydroxy-2,3,4,5-tetrahydrodipicolinate. 2,3,4,5-Tetrahydrodipicolinate + NAD+ + H2O <=> (2S,4S)-4-Hydroxy-2,3,4,5-tetrahydrodipicolinate + NADH + H+ (R04198, EC 1.17.1.8). Catalysed by 4-hydroxy-tetrahydrodipicolinate reductase: dapB (PVE73_00540).
- 2,3,4,5-Tetrahydrodipicolinate <=> (2S,4S)-4-Hydroxy-2,3,4,5-tetrahydrodipicolinate. 2,3,4,5-Tetrahydrodipicolinate + NADP+ + H2O <=> (2S,4S)-4-Hydroxy-2,3,4,5-tetrahydrodipicolinate + NADPH + H+ (R04199, EC 1.17.1.8). Catalysed by 4-hydroxy-tetrahydrodipicolinate reductase: dapB.
- Protoanemonin <=> cis-Acetylacrylate. Protoanemonin + H2O <=> cis-Acetylacrylate (R05510, EC 3.1.1.45). Catalysed by carboxymethylenebutenolidase: PVE73_10760.
- 2-Pyrone-4,6-dicarboxylate <=> (1E)-4-Oxobut-1-ene-1,2,4-tricarboxylate. 2-Pyrone-4,6-dicarboxylate + H2O <=> (1E)-4-Oxobut-1-ene-1,2,4-tricarboxylate (R04277, EC 3.1.1.57). Catalysed by 2-pyrone-4,6-dicarboxylate lactonase: PVE73_08355.
- 2-Bromomaleylacetate <=> 2-Maleylacetate. 2-Bromomaleylacetate + NADH + H+ <=> 2-Maleylacetate + NAD+ + Bromide (R07781, EC 1.3.1.32). Catalysed by maleylacetate reductase: PVE73_09125.
- 2,3,4,5-Tetrahydrodipicolinate <=> N-Succinyl-2-L-amino-6-oxoheptanedioate. Succinyl-CoA + 2,3,4,5-Tetrahydrodipicolinate + H2O <=> CoA + N-Succinyl-2-L-amino-6-oxoheptanedioate (R04365, EC 2.3.1.117). Catalysed by 2,3,4,5-tetrahydropyridine-2,6-dicarboxylate N-succinyltransferase: dapD (PVE73_20585).
- N-Succinyl-LL-2,6-diaminoheptanedioate <=> N-Succinyl-2-L-amino-6-oxoheptanedioate. N-Succinyl-LL-2,6-diaminoheptanedioate + 2-Oxoglutarate <=> N-Succinyl-2-L-amino-6-oxoheptanedioate + L-Glutamate (R04475, EC 2.6.1.17). Catalysed by acetylornithine/N-succinyldiaminopimelate aminotransferase: PVE73_24040.
- (1E,3E)-4-Hydroxybuta-1,3-diene-1,2,4-tricarboxylate <=> (1E)-4-Oxobut-1-ene-1,2,4-tricarboxylate. (1E)-4-Oxobut-1-ene-1,2,4-tricarboxylate <=> (1E,3E)-4-Hydroxybuta-1,3-diene-1,2,4-tricarboxylate (R07839, EC 5.3.2.8). Catalysed by 4-oxalomesaconate tautomerase: PVE73_06160.
- cis-4-Carboxymethylenebut-2-en-4-olide <=> 2-Maleylacetate. cis-4-Carboxymethylenebut-2-en-4-olide + H2O <=> 2-Maleylacetate (R03893, EC 3.1.1.45). Catalysed by carboxymethylenebutenolidase: PVE73_10760.
- 3-Sulfocatechol <=> 2-Hydroxymuconate. 3-Sulfocatechol + Oxygen + H2O <=> 2-Hydroxymuconate + Sulfite (R07795, EC 1.13.11.2). Catalysed by catechol 2,3-dioxygenase: PVE73_12385.
- Chloroacetaldehyde <=> Chloroacetic acid. Chloroacetaldehyde + NAD+ + H2O <=> Chloroacetic acid + NADH + H+ (R05286, EC 1.2.1.3). Catalysed by aldehyde dehydrogenase (NAD+): PVE73_22225, PVE73_22615, PVE73_23460.
- Chloroacetic acid <=> Glycolate. Chloroacetic acid + H2O <=> Glycolate + Hydrochloric acid (R05287, EC 3.8.1.2). Catalysed by 2-haloacid dehalogenase: PVE73_16865, PVE73_17130.
- trans-3-Chloro-2-propene-1-ol <=> trans-3-Chloroallyl aldehyde. trans-3-Chloro-2-propene-1-ol + NAD+ <=> trans-3-Chloroallyl aldehyde + NADH + H+ (R05233, EC 1.1.1.1). Catalysed by alcohol dehydrogenase: PVE73_11195; S-(hydroxymethyl)glutathione dehydrogenase / alcohol dehydrogenase: PVE73_05620.
- trans-3-Chloroallyl aldehyde <=> trans-3-Chloroacrylic acid. trans-3-Chloroallyl aldehyde + H2O <=> trans-3-Chloroacrylic acid + 2 H+ (R05237, EC 1.2.1.3). Catalysed by aldehyde dehydrogenase (NAD+): PVE73_22225, PVE73_22615, PVE73_23460.
- cis-3-Chloro-2-propene-1-ol <=> cis-3-Chloroallyl aldehyde. cis-3-Chloro-2-propene-1-ol + NAD+ <=> cis-3-Chloroallyl aldehyde + NADH + H+ (R05234, EC 1.1.1.1). Catalysed by alcohol dehydrogenase: PVE73_11195; S-(hydroxymethyl)glutathione dehydrogenase / alcohol dehydrogenase: PVE73_05620.
- cis-3-Chloroallyl aldehyde <=> cis-3-Chloroacrylic acid. cis-3-Chloroallyl aldehyde + H2O <=> cis-3-Chloroacrylic acid + 2 H+ (R05238, EC 1.2.1.3). Catalysed by aldehyde dehydrogenase (NAD+): PVE73_22225, PVE73_22615, PVE73_23460.
- 3-Vinylcatechol <=> 2-Hydroxy-6-oxoocta-2,4,7-trienoate. 3-Vinylcatechol + Oxygen <=> 2-Hydroxy-6-oxoocta-2,4,7-trienoate (R05404, EC 1.13.11.2). Catalysed by catechol 2,3-dioxygenase: PVE73_12385.
- 2-Hydroxy-6-oxoocta-2,4,7-trienoate <=> 2-Hydroxy-2,4-pentadienoate + Acrylic acid. 2-Hydroxy-6-oxoocta-2,4,7-trienoate + H2O <=> 2-Hydroxy-2,4-pentadienoate + Acrylic acid (R05362, EC 3.7.1.9). Catalysed by 2-hydroxymuconate-semialdehyde hydrolase: PVE73_26310.
- 3-(3-Hydroxyphenyl)propanoic acid <=> 3-(2,3-Dihydroxyphenyl)propanoate. 3-(3-Hydroxyphenyl)propanoic acid + Oxygen + NADH + H+ <=> 3-(2,3-Dihydroxyphenyl)propanoate + H2O + NAD+ (R06786, EC 1.14.13.127). Catalysed by 3-(3-hydroxy-phenyl)propionate hydroxylase: PVE73_23150.
- Phenylpropanoate <=> cis-3-(Carboxy-ethyl)-3,5-cyclo-hexadiene-1,2-diol. Phenylpropanoate + Oxygen + NADH + H+ <=> cis-3-(Carboxy-ethyl)-3,5-cyclo-hexadiene-1,2-diol + NAD+ (R06782, EC 1.14.12.19). Catalysed by 3-phenylpropionate/trans-cinnamate dioxygenase ferredoxin reductase component: PVE73_20330; 3-phenylpropionate/trans-cinnamate dioxygenase ferredoxin component: PVE73_20325.
- 4-Chlorocatechol <=> 5-Chloro-2-hydroxymuconic semialdehyde. 4-Chlorocatechol + Oxygen <=> 5-Chloro-2-hydroxymuconic semialdehyde (R05406, EC 1.13.11.2). Catalysed by catechol 2,3-dioxygenase: PVE73_12385.
- cis-2-Chloro-4-carboxymethylenebut-2-en-1,4-olide <=> 2-Chloromaleylacetate. cis-2-Chloro-4-carboxymethylenebut-2-en-1,4-olide + H2O <=> 2-Chloromaleylacetate (R05511, EC 3.1.1.45). Catalysed by carboxymethylenebutenolidase: PVE73_10760.
- trans-4-Carboxymethylenebut-2-en-4-olide <=> 2-Maleylacetate. trans-4-Carboxymethylenebut-2-en-4-olide + H2O <=> 2-Maleylacetate (R06838, EC 3.1.1.45). Catalysed by carboxymethylenebutenolidase: PVE73_10760.
- Urea-1-carboxylate <=> CO2. Urea-1-carboxylate + H2O <=> 2 CO2 + 2 Ammonia (R00005, EC 3.5.1.54). Catalysed by allophanate hydrolase: atzF (PVE73_07110).
- Biuret <=> Urea-1-carboxylate. Biuret + H2O <=> Urea-1-carboxylate + Ammonia (R05563, EC 3.5.1.84). Catalysed by biuret amidohydrolase: PVE73_07120, PVE73_07130.
- D-Mannonate <=> 2-Dehydro-3-deoxy-D-gluconate. D-Mannonate <=> 2-Dehydro-3-deoxy-D-gluconate + H2O (R05606, EC 4.2.1.8). Catalysed by mannonate dehydratase: uxuA (PVE73_22335).
- Ferulate <=> Feruloyl-CoA. Ferulate + CoA + ATP <=> Feruloyl-CoA + Products of ATP breakdown (R05744, EC 6.2.1.34). Catalysed by trans-feruloyl-CoA synthase: PVE73_06180.
- 2-Carboxybenzaldehyde <=> Phthalate. 2-Carboxybenzaldehyde + NAD+ + H2O <=> Phthalate + NADH + H+ (R05643, EC 1.2.1.78). Catalysed by 2-formylbenzoate dehydrogenase: PVE73_08100.
- 2,5-Dichloro-carboxymethylenebut-2-en-4-olide <=> 2,5-Dichloro-4-oxohex-2-enedioate. 2,5-Dichloro-carboxymethylenebut-2-en-4-olide + H2O <=> 2,5-Dichloro-4-oxohex-2-enedioate (R06835, EC 3.1.1.45). Catalysed by carboxymethylenebutenolidase: PVE73_10760.
- 2,5-Dichloro-4-oxohex-2-enedioate <=> 2-Chloro-3-oxoadipate. 2,5-Dichloro-4-oxohex-2-enedioate + 2 NADH + 2 H+ <=> 2-Chloro-3-oxoadipate + Hydrochloric acid + 2 NAD+ (R06848, EC 1.3.1.32). Catalysed by maleylacetate reductase: PVE73_09125.
- 4'-Hydroxyacetophenone <=> 4-Hydroxyphenyl acetate. 4'-Hydroxyacetophenone + NADPH + H+ + Oxygen <=> 4-Hydroxyphenyl acetate + NADP+ + H2O (R06892, EC 1.14.13.84). Catalysed by 4-hydroxyacetophenone monooxygenase: PVE73_18625.
- 4-Hydroxyphenacyl alcohol <=> 4-Hydroxybenzoate. 4-Hydroxyphenacyl alcohol + Oxygen <=> 4-Hydroxybenzoate + Formate (R01305, EC 1.13.11.41). Catalysed by 2,4'-dihydroxyacetophenone dioxygenase: PVE73_08675.
- 1-Hydroxymethylnaphthalene <=> 1-Naphthaldehyde. 1-Hydroxymethylnaphthalene + NAD+ <=> 1-Naphthaldehyde + NADH + H+ (R06917, EC 1.1.1.1). Catalysed by alcohol dehydrogenase: PVE73_11195; S-(hydroxymethyl)glutathione dehydrogenase / alcohol dehydrogenase: PVE73_05620.
- (2-Naphthyl)methanol <=> 2-Naphthaldehyde. (2-Naphthyl)methanol + NAD+ <=> 2-Naphthaldehyde + NADH + H+ (R06927, EC 1.1.1.1). Catalysed by alcohol dehydrogenase: PVE73_11195; S-(hydroxymethyl)glutathione dehydrogenase / alcohol dehydrogenase: PVE73_05620.
- 2-Phenylacetamide <=> Phenylacetic acid. 2-Phenylacetamide + H2O <=> Phenylacetic acid + Ammonia (R02540, EC 3.5.1.4). Catalysed by amidase: PVE73_05345, PVE73_21575.
- Benzamide <=> Benzoate. Benzamide + H2O <=> Benzoate + Ammonia (R05590, EC 3.5.1.4). Catalysed by amidase: PVE73_05345, PVE73_21575.
- Links (R)-(+)-Citronellal and Citronellate. (R)-(+)-Citronellal + NAD+ + H2O <=> Citronellate + NADH + H+ (R08087, EC 1.2.1.-). Catalysed by citronellol/citronellal dehydrogenase: PVE73_10055.
- Links (S)-(-)-Citronellal and Citronellate. (S)-(-)-Citronellal + NAD+ + H2O <=> Citronellate + NADH + H+ (R08096, EC 1.2.1.-). Catalysed by citronellol/citronellal dehydrogenase: PVE73_10055.
- 5-Fluoromuconolactone <=> 2-Maleylacetate. 5-Fluoromuconolactone + H2O <=> 2-Maleylacetate + Hydrofluoric acid (R08120, EC 3.1.1.45). Catalysed by carboxymethylenebutenolidase: PVE73_10760.
- 4-Fluoromuconolactone <=> 2-Maleylacetate. 4-Fluoromuconolactone + H2O <=> 2-Maleylacetate + Hydrofluoric acid (R08121, EC 3.1.1.45). Catalysed by carboxymethylenebutenolidase: PVE73_10760.
- L-Fucose <=> L-Fucono-1,5-lactone. L-Fucose + NAD+ <=> L-Fucono-1,5-lactone + NADH + H+ (R08926, EC 1.1.1.122). Catalysed by D-threo-aldose 1-dehydrogenase: PVE73_00495.
- 2-Dehydro-3-deoxy-L-fuconate <=> 2,4-Diketo-3-deoxy-L-fuconate. 2-Dehydro-3-deoxy-L-fuconate + NAD+ <=> 2,4-Diketo-3-deoxy-L-fuconate + NADH + H+ (R10690, EC 1.1.1.434). Catalysed by 2-dehydro-3-deoxy-L-fuconate 4-dehydrogenase: PVE73_16960.
- 2,3,5-Trichlorodienelactone <=> 2,3,5-Trichloromaleylacetate. 2,3,5-Trichlorodienelactone + H2O <=> 2,3,5-Trichloromaleylacetate (R09136, EC 3.1.1.45). Catalysed by carboxymethylenebutenolidase: PVE73_10760.
- 2,3,5-Trichloromaleylacetate <=> 2,4-Dichloro-3-oxoadipate. 2,3,5-Trichloromaleylacetate + 2 NADH + 2 H+ <=> 2,4-Dichloro-3-oxoadipate + 2 NAD+ + Hydrochloric acid (R09137, EC 1.3.1.32). Catalysed by maleylacetate reductase: PVE73_09125.
- 2,3,5-Trichloromaleylacetate <=> 2,4-Dichloro-3-oxoadipate. 2,3,5-Trichloromaleylacetate + 2 NADPH + 2 H+ <=> 2,4-Dichloro-3-oxoadipate + 2 NADP+ + Hydrochloric acid (R09138, EC 1.3.1.32). Catalysed by maleylacetate reductase: PVE73_09125.
- 3-Chloro-2-methyldienelactone <=> 3-Chloro-2-methylmaleylacetate. 3-Chloro-2-methyldienelactone + H2O <=> 3-Chloro-2-methylmaleylacetate (R09220, EC 3.1.1.45). Catalysed by carboxymethylenebutenolidase: PVE73_10760.
- 2-Chloro-5-methyl-cis-dienelactone <=> 2-Chloro-5-methylmaleylacetate. 2-Chloro-5-methyl-cis-dienelactone + H2O <=> 2-Chloro-5-methylmaleylacetate (R09222, EC 3.1.1.45). Catalysed by carboxymethylenebutenolidase: PVE73_10760.
- 2-Chloro-5-methylmaleylacetate <=> 5-Methylmaleylacetate. 2-Chloro-5-methylmaleylacetate + NADH + H+ <=> 5-Methylmaleylacetate + NAD+ + Hydrochloric acid (R09223, EC 1.3.1.32). Catalysed by maleylacetate reductase: PVE73_09125.
- 5-Methylmaleylacetate <=> 2-Methyl-3-oxoadipate. 5-Methylmaleylacetate + NADH + H+ <=> 2-Methyl-3-oxoadipate + NAD+ (R09224, EC 1.3.1.32). Catalysed by maleylacetate reductase: PVE73_09125.
- Syringic acid <=> 3-O-Methylgallate. Syringic acid + Tetrahydrofolate <=> 3-O-Methylgallate + 5-Methyltetrahydrofolate (R09270, EC 2.1.1.-). Catalysed by syringate O-demethylase: PVE73_06120.
- 3-O-Methylgallate <=> Gallate. 3-O-Methylgallate + Tetrahydrofolate <=> Gallate + 5-Methyltetrahydrofolate (R09271, EC 2.1.1.341). Catalysed by vanillate/3-O-methylgallate O-demethylase: PVE73_01565, PVE73_05425.
- 1D-chiro-Inositol <=> 1-Keto-D-chiro-inositol. 1D-chiro-Inositol + NAD+ <=> 1-Keto-D-chiro-inositol + NADH + H+ (R09951, EC 1.1.1.369). Catalysed by myo-inositol 2-dehydrogenase / D-chiro-inositol 1-dehydrogenase: iolG.
- 1-Keto-D-chiro-inositol <=> 2,4,6/3,5-Pentahydroxycyclohexanone (R09952, EC 5.3.99.11). Catalysed by 2-keto-myo-inositol isomerase: PVE73_20310.
- Links beta-Citronellol and (R)-(+)-Citronellal. beta-Citronellol + NAD+ <=> (R)-(+)-Citronellal + NADH + H+ (R10125, EC 1.1.1.-). Catalysed by citronellol/citronellal dehydrogenase: PVE73_10055.
- Links (-)-Citronellol and (S)-(-)-Citronellal. (-)-Citronellol + NAD+ <=> (S)-(-)-Citronellal + NADH + H+ (R10126, EC 1.1.1.-). Catalysed by citronellol/citronellal dehydrogenase: PVE73_10055.
- 4-Hydroxyisophthalate <=> 3,4-Dihydroxybenzoate. 4-Hydroxyisophthalate + Oxygen + NADH + H+ <=> 3,4-Dihydroxybenzoate + H2O + NAD+ + CO2 (R11197, EC 1.14.13.-). Catalysed by 4-hydroxyisophthalate hydroxylase: PVE73_08610.
- 4-Hydroxyisophthalate <=> 3,4-Dihydroxybenzoate. 4-Hydroxyisophthalate + Oxygen + NADPH + H+ <=> 3,4-Dihydroxybenzoate + H2O + NADP+ + CO2 (R11198, EC 1.14.13.-). Catalysed by 4-hydroxyisophthalate hydroxylase: PVE73_08610.
- Guanidine <=> Carboxyguanidine. ATP + Guanidine + HCO3- <=> ADP + Orthophosphate + Carboxyguanidine (R13626, EC 6.3.4.26). Catalysed by urea/guanidine carboxylase: PVE73_13830.

## Other genes on the map
- kduI (PVE73_22370): 5-dehydro-4-deoxy-D-glucuronate isomerase [K01815; EC 5.3.1.17]
- prpB (PVE73_06810): methylisocitrate lyase [K03417; EC 4.1.3.30]
- PVE73_14995: 2Fe-2S iron-sulfur cluster-binding protein [K04755]
- PVE73_09250: cupin domain-containing protein [K26933; EC 4.2.99.25]
- PVE73_22380: cupin domain-containing protein [K26933; EC 4.2.99.25]

This pathway is Microbial metabolism in diverse environments - Chelativorans sp. AA-79.
KEGG pathway chea01120

## Modules complete in this genome
- Ectoine biosynthesis, aspartate => ectoine (M00033)
- Pentose phosphate pathway (Pentose phosphate cycle) (M00004)
- Pentose phosphate pathway, oxidative phase, glucose-6P => ribulose-5P (M00006)
- Pentose phosphate pathway, non-oxidative phase, fructose-6P => ribose-5P (M00007)
- Entner-Doudoroff pathway, glucose-6P => glyceraldehyde-3P + pyruvate (M00008)
- Assimilatory nitrate reduction, nitrate => ammonia (M00531)
- CAM (Crassulacean acid metabolism), light (M00169)
